AGORA2 Escherichia coli 2854350: Histidine metabolism
Organism: Escherichia coli 2854350
16 reactions and 18 genes.

reaction | equation | compartment | EC | gene rule | PMID
ATPPRT: ATP phosphoribosyltransferase | ATP + 5-Phospho-alpha-D-ribose 1-diphosphate -> Diphosphate + 1-(5-Phosphoribosyl)-ATP | cytosol | 2.4.2.17 | 1125636.3.2483_1.peg | -
PRATPP: phosphoribosyl-ATP pyrophosphatase | H2O + 1-(5-Phosphoribosyl)-ATP -> H+ + Diphosphate + 1-(5-Phosphoribosyl)-AMP | cytosol | 3.6.1.31 | 1125636.3.2490_5_4.peg | -
PRAMPC: phosphoribosyl-AMP cyclohydrolase | H2O + 1-(5-Phosphoribosyl)-AMP -> 1-(5-Phosphoribosyl)-5-[(5-phosphoribosylamino)methylideneamino]imidazole-4-carboxamide | cytosol | 3.5.4.19 | 1125636.3.2490_5_4.peg | -
PRMICI: 1-(5-phosphoribosyl)-5-[(5-phosphoribosylamino)methylideneamino)imidazole-4-carboxamide isomerase | 1-(5-Phosphoribosyl)-5-[(5-phosphoribosylamino)methylideneamino]imidazole-4-carboxamide <-> 5-[(5-phospho-1-deoxyribulos-1-ylamino)methylideneamino]-1-(5-phosphoribosyl)imidazole-4-carboxamide | cytosol | 5.3.1.16 | 1125636.3.2488_6.peg | -
IG3PS: Imidazole-glycerol-3-phosphate synthase | L-glutamine + 5-[(5-phospho-1-deoxyribulos-1-ylamino)methylideneamino]-1-(5-phosphoribosyl)imidazole-4-carboxamide -> 5-Amino-1-(5-Phospho-D-ribosyl)imidazole-4-carboxamide + D-erythro-1-(Imidazol-4-yl)glycerol 3-phosphate + L-glutamate + H+ | cytosol | 2.4.2.- | 1125636.3.2487_7.peg | -
IGPDH: imidazoleglycerol-phosphate dehydratase | D-erythro-1-(Imidazol-4-yl)glycerol 3-phosphate -> H2O + 3-(Imidazol-4-yl)-2-oxopropyl phosphate | cytosol | 4.2.1.19 | 1125636.3.2486_11_8.peg | -
HSTPTr: Histidinol-phosphate aminotransferase (EC 2.6.1.9) | 2-Oxoglutarate + L-Histidinol phosphate <-> L-glutamate + 3-(Imidazol-4-yl)-2-oxopropyl phosphate | cytosol | 2.6.1.9 | 1125636.3.2485_9.peg | -
FGLU: formimidoylglutamase | N-Formimidoyl-L-glutamate + H2O + H+ -> Formamide + L-glutamate | cytosol | 3.5.3.8 | EC2854350_RS23360 | -
HISTP: histidinol-phosphatase | H2O + L-Histidinol phosphate -> L-Histidinol + phosphate | cytosol | 3.1.3.15 | 1125636.3.2486_11_8.peg | -
HISTD: histidinol dehydrogenase | H2O + L-Histidinol + 2 NAD+ -> 3 H+ + L-histidine + 2 NADH | cytosol | 1.1.1.23 | 1125636.3.2484_15.peg | -
HISDC: Histidine Decarboxylase | H+ + L-histidine -> CO2 + Histamine | cytosol | 4.1.1.22, 4.1.1.28 | WP_001005579.1 or EC2854350_RS23160 | -
HISTDOX: L-histidinol:NAD+ oxidoreductase | L-Histidinol + NAD+ <-> H+ + L-Histidinal + NADH | cytosol | - | (EC2854350_RS12935 or WP_001507553.1) or (WP_001507553.1 or EC2854350_RS12935) | -
HISTLOX: L-histidinal:NAD+ oxidoreductase | H2O + L-Histidinal + NAD+ -> 2 H+ + L-histidine + NADH | cytosol | - | (EC2854350_RS12935 or WP_001507553.1) or (EC2854350_RS12935 or WP_001507553.1) | -
IMACTD: Imidazole Acetaldeyde Dehydrogenase | H2O + imidazole-4-acetaldehyde + NAD+ -> 2 H+ + imidazol-4-ylacetate + NADH | cytosol | 1.2.1.3 | WP_024172173.1 or WP_001075690.1 or WP_000153502.1 or WP_001508059.1 | -
INHINDH: iad[c] amidohydrolase | H2O + Indole-3-acetamide -> indole-3-acetate + Ammonium | cytosol | 3.5.1.4 | EC2854350_RS03815 | -
NFASPAH: N-Formyl-L-aspartate amidohydrolase | H2O + N-Formyl-L-aspartate <-> L-aspartate + Formate | cytosol | - | EC2854350_RS11645 | -